Organism: Bos taurus
Category: Metabolic
Propagated by homology from PW038798

## Description
A triglyceride (TG, triacylglycerol, TAG, or triacylglyceride) is an ester derived from glycerol and three fatty acids. Triglycerides are the main constituents of body fat in humans and other animals, as well as vegetable fat. They are also present in the blood to enable the bidirectional transference of adipose fat and blood glucose from the liver, and are a major component of human skin oils. (Wikipedia) De novo biosynthesis of triglycerides is also known as the phosphatidic acid pathway, and it is mainly associated with the liver and adipose tissue. All membrane-localized enzymes are coloured dark green in the image. First, dihydroxyacetone phosphate (or glycerone phosphate) from glycolysis is used by the cytosolic enzyme glycerol-3-phosphate dehydrogenase [NAD(+)] to synthesize sn-glycerol 3-phosphate. Second, the mitochondrial outer membrane enzyme glycerol-3-phosphate acyltransferase esterifies an acyl-group to the sn-1 position of sn-glycerol 3-phosphate to form 1-acyl-sn-glycerol 3-phosphate (lysophosphatidic acid or LPA). The next three steps are localized to the endoplasmic reticulum membrane. The enzyme 1-acyl-sn-glycerol-3-phosphate acyltransferase converts LPA into phosphatidic acid (1,2-diacyl-sn-glycerol 3-phosphate) by esterifying an acyl-group to the sn-2 position of the glycerol backbone. Next, magnesium-dependent phosphatidate phosphatase catalyzes the conversion of phosphatidic acid into diacylglycerol. Last, the enzyme diacylglycerol O-acyltransferase synthesizes triacylglycerol from diacylglycerol and a fatty acyl-CoA.

## Reactions among these elements
1. Dihydroxyacetone phosphate + NADH => Glycerol 3-phosphate + NAD; catalyst: Glycerol-3-phosphate dehydrogenase [NAD(+)], cytoplasmic (GPD1)
2. Anteisoheneicosanoyl-CoA + Glycerol 3-phosphate => Coenzyme A + LysoPA(a-21:0/0:0); catalyst: Glycerol-3-phosphate acyltransferase (GNPAT)
3. LysoPA(a-21:0/0:0) + Lauroyl-CoA => Coenzyme A + PA(a-21:0/12:0); catalyst: 1-Acyl-sn-glycerol-3-phosphate acyltransferase (AGPAT1)
4. PA(a-21:0/12:0) + Water => DG(a-21:0/12:0/0:0) + Phosphate; catalyst: Phosphatidate phosphatase
5. DG(a-21:0/12:0/0:0) + Decanoyl-CoA => TG(a-21:0/12:0/10:0) + Coenzyme A; catalyst: Diacylglycerol O-acyltransferase

## Proteins
Glycerol-3-phosphate dehydrogenase [NAD(+)], cytoplasmic (GPD1, Q5EA88)

## Metabolites
Anteisoheneicosanoyl-CoA; Coenzyme A; Decanoyl-CoA; DG(a-21:0/12:0/0:0); Dihydroxyacetone phosphate; Glycerol 3-phosphate; Hydrogen Ion; Lauroyl-CoA; LysoPA(a-21:0/0:0); NAD; NADH; PA(a-21:0/12:0); Phosphate; TG(a-21:0/12:0/10:0); Water

Pathway: De Novo Triacylglycerol Biosynthesis TG(a-21:0/12:0/10:0) (PW164143)